One subsystem of 1965571.0 (lanl/friendlyNets), a genome-scale metabolic model of Erysipelatoclostridium sp. An173: 6 reactions and 4 genes.
The model file names no subsystems; reactions are grouped by the subsystem or pathway that their identifiers have in BiGG, VMH, KEGG or MetaCyc, so a group may be only a fragment of its pathway.

1. (S)-malate hydro-lyase (fumarate-forming), EC 4.2.1.2
   L-Malate ⇌ H2O + Fumarate  (cytosol)
   Genes: WP_087372260.1 or WP_087299976.1

2. isocitrate hydro-lyase (cis-aconitate-forming), EC 4.2.1.3
   Isocitrate ⇌ cis-Aconitate + H2O  (cytosol)
   Genes: WP_087374097.1

3. citrate hydro-lyase (cis-aconitate-forming), EC 4.2.1.3, 4.2.1.4
   Citrate ⇌ H2O + cis-Aconitate  (cytosol)
   Genes: WP_087374097.1

4. acetyl-CoA:oxaloacetate C-acetyltransferase (thioester-hydrolysing), EC 2.3.3.1, 2.3.3.16, 2.3.3.3
   H2O + Acetyl-CoA + Oxaloacetate → CoA + H+ + Citrate  (cytosol)
   Genes: WP_087373934.1

5. Succinate:CoA ligase (ADP-forming), EC 6.2.1.5
   ATP + CoA + Succinate → ADP + Phosphate + Succinyl-CoA  (cytosol)

6. Succinate:CoA ligase (IDP-forming), EC 6.2.1.4
   CoA + Succinate + ITP → Phosphate + Succinyl-CoA + IDP  (cytosol)

Subsystem: Citrate cycle (TCA cycle)